Histidine metabolism in Brachyspira pilosicoli 95 1000
Subsystem of AGORA2 Brachyspira pilosicoli 95 1000, a genome-scale metabolic model of Brachyspira pilosicoli 95 1000, version 2.01. It holds 6 reactions and 8 genes.

1. histidinol-phosphatase, EC 3.1.3.15
   Water + L-Histidinol phosphate => L-Histidinol + hydrogenphosphate  (cytosol)
   Genes: 759914.5.737_11.peg or 759914.5.875_11.peg

2. Histidinol-phosphate aminotransferase (EC 2.6.1.9)
   2-Oxoglutarate + L-Histidinol phosphate <=> L-glutamate + 3-(Imidazol-4-yl)-2-oxopropyl phosphate  (cytosol)
   Genes: 759914.5.565_9.peg

3. Imidazole Acetaldeyde Dehydrogenase, EC 1.2.1.3
   Water + imidazole-4-acetaldehyde + Nicotinamide adenine dinucleotide => 2 proton + imidazol-4-ylacetate + Nicotinamide adenine dinucleotide - reduced  (cytosol)
   Genes: BP951000_RS10930 or BP951000_RS10930 [WP_013245135.1]

4. Imidazolonepropionase, EC 3.5.2.7
   4-Imidazolone-5-propanoate + Water => N-Formimidoyl-L-glutamate + proton  (cytosol)
   Genes: BP951000_RS03935 [WP_013243755.1] or BP951000_RS03935

5. formimidoylglutamase, EC 3.5.3.8
   N-Formimidoyl-L-glutamate + Water + proton => Formamide + L-glutamate  (cytosol)
   Genes: purH [BP951000_RS06665]

6. N-Formyl-L-aspartate amidohydrolase
   Water + N-Formyl-L-aspartate <=> L-aspartate + Formate  (cytosol)
   Genes: BP951000_RS05845 or BP951000_RS01540 or BP951000_RS05845 [WP_013244127.1]

Genes: purH, 759914.5.737_11.peg, 759914.5.875_11.peg, 759914.5.565_9.peg, BP951000_RS10930, BP951000_RS03935, BP951000_RS05845, BP951000_RS01540